Cardiolipin Biosynthesis CL(i-13:0/14:0/14:0/14:0) (SMP0231265, PW233007)

Organism: Homo sapiens
Category: Metabolite Pathway / Metabolic

Summary
Cardiolipin (CL) is an important component of the inner mitochondrial membrane where it constitutes about 20% of the total lipid composition. It is essential for the optimal function of numerous enzymes that are involved in mitochondrial energy metabolism (Wikipedia). Cardiolipin biosynthesis occurs mainly in the mitochondria, but there also exists an alternative synthesis route for CDP-diacylglycerol that takes place in the endoplasmic reticulum. This second route may supplement this pathway. All membrane-localized enzymes are coloured dark green in the image. First, dihydroxyacetone phosphate (or glycerone phosphate) from glycolysis is used by the cytosolic enzyme glycerol-3-phosphate dehydrogenase [NAD(+)] to synthesize sn-glycerol 3-phosphate. Second, the mitochondrial outer membrane enzyme glycerol-3-phosphate acyltransferase esterifies an acyl-group to the sn-1 position of sn-glycerol 3-phosphate to form 1-acyl-sn-glycerol 3-phosphate (lysophosphatidic acid or LPA). Third, the enzyme 1-acyl-sn-glycerol-3-phosphate acyltransferase converts LPA into phosphatidic acid (PA or 1,2-diacyl-sn-glycerol 3-phosphate) by esterifying an acyl-group to the sn-2 position of the glycerol backbone. PA is then transferred to the inner mitochondrial membrane to continue cardiolipin synthesis. Fourth, magnesium-dependent phosphatidate cytidylyltransferase catalyzes the conversion of PA into CDP-diacylglycerol. Fifth, CDP-diacylglycerol--glycerol-3-phosphate 3-phosphatidyltransferase synthesizes phosphatidylglycerophosphate (PGP). Sixth, phosphatidylglycerophosphatase and protein-tyrosine phosphatase dephosphorylates PGP to form phosphatidylglycerol (PG). Last, cardiolipin synthase catalyzes the synthesis of cardiolipin by transferring a phosphatidyl group from a second CDP-diacylglycerol to PG. It requires a divalent metal cation cofactor.

Reactions among these elements
1. Dihydroxyacetone phosphate + NADH => Glycerol 3-phosphate + NAD; enzyme: Glycerol-3-phosphate dehydrogenase [NAD(+)], cytoplasmic (GPD1)
2. Isotridecanoyl-CoA + Glycerol 3-phosphate => Coenzyme A + LysoPA(i-13:0/0:0); enzyme: Glycerol-3-phosphate acyltransferase (GPAM)

Proteins
Glycerol-3-phosphate dehydrogenase [NAD(+)], cytoplasmic (GPD1, P21695); 1-Acyl-sn-glycerol-3-phosphate acyltransferase epsilon (AGPAT5, Q9NUQ2); Phosphatidate cytidylyltransferase 2 (CDS2, O95674); CDP-diacylglycerol--glycerol-3-phosphate 3-phosphatidyltransferase, mitochondrial (PGS1, Q32NB8); Phosphatidylglycerophosphatase and protein-tyrosine phosphatase 1 (PTPMT1, Q8WUK0); Cardiolipin synthase (CRLS1, Q9UJA2); Glycerol-3-phosphate acyltransferase

Genes in the diagram
GPAM

Metabolites
CDP-DG(14:0/14:0); Coenzyme A; Cytidine monophosphate; Cytidine triphosphate; Dihydroxyacetone phosphate; Glycerol 3-phosphate; Hydrogen Ion; Isotridecanoyl-CoA; LysoPA(i-13:0/0:0); NAD; NADH; PG(16:0/16:0); Phosphate; Pyrophosphate; Tetradecanoyl-CoA ; Water

References
PMID 16678169, PMID 21173190, PMID 22409430, PMID 16460752, PMID 24549054, PMID 7772607, PMID 14702039, PMID 17974005